A KEGG organism pathway
Organism: Acinetobacter sp. 2019-01-05 (Prokaryotes > Bacteria > other Gammaproteobacteria > Acinetobacter)
Derived from the reference map by orthology, which does not show that the pathway is active here.
Only part of this genome's gene assignments is listed here.

Reactions
4-Methylcatechol => 3-Methyl-cis,cis-hexadienedioate. 4-Methylcatechol + Oxygen <=> 3-Methyl-cis,cis-hexadienedioate (R05299, EC 1.13.11.1). Catalysed by catechol 1,2-dioxygenase: catA (SC192_10290).

This pathway is Toluene degradation - Acinetobacter sp. 2019-01-05.
KEGG pathway aczq00623
Class: Metabolism > Xenobiotics biodegradation and metabolism
